One subsystem of EMBL GEMs Reyranella massiliensis 521, a genome-scale metabolic model of Reyranella massiliensis 521: 92 reactions and 68 genes.
The model file names no subsystems; reactions are grouped by the subsystem or pathway that their identifiers have in BiGG, VMH, KEGG or MetaCyc, so a group may be only a fragment of its pathway.

1. Adenylate kinase, EC 2.7.4.3
   AMP + ATP ⇌ 2 ADP  (cytosol)
   Genes: WP_020695027.1

2. Adentylate kinase (GTP), EC 2.7.4.4
   AMP + GTP ⇌ ADP + GDP  (cytosol)
   Genes: WP_020695027.1

3. Adenylate cyclase, EC 4.6.1.1
   ATP → CAMP + Diphosphate  (cytosol)
   Genes: WP_020696464.1 or WP_020698418.1 or WP_020698623.1 or WP_043286164.1 or WP_051150091.1 or WP_083855900.1 or WP_083856271.1 or (WP_020694702.1 and WP_020694847.1)

4. 3',5'-cyclic-nucleotide phosphodiesterase, EC 3.1.4.53
   CAMP + H2O → AMP + H+  (cytosol)
   Genes: WP_020698882.1 or WP_043284626.1

5. ADPribose diphosphatase, EC 3.6.1.13
   ADPribose + H2O → AMP + 2 H+ + Alpha-D-Ribose 5-phosphate  (cytosol)
   Genes: WP_020694062.1 or WP_020695833.1 or WP_020695930.1 or WP_020699124.1 or WP_051150143.1 or WP_083855950.1

6. AMP nucleosidase, EC 3.2.2.4
   AMP + H2O → Adenine + Alpha-D-Ribose 5-phosphate  (cytosol)
   Genes: WP_020696287.1

7. Adenine deaminase, EC 3.5.4.2
   Adenine + H+ + H2O → Hypoxanthine + Ammonium  (cytosol)
   Genes: WP_020697884.1 or WP_043286196.1

8. Hypoxanthine dehydrogenase, EC 1.17.1.4
   H2O + Hypoxanthine + NAD+ → H+ + NADH + Xanthine  (cytosol)
   Genes: WP_020695961.1 or WP_020695962.1 or WP_020695983.1 or (WP_020699340.1 and WP_020699341.1) or (WP_020695984.1 and WP_020698263.1 and WP_020699284.1)

9. Purine-nucleoside phosphorylase (Xanthosine), EC 2.4.2.1
   Phosphate + Xanthosine ⇌ Alpha-D-Ribose 1-phosphate + Xanthine  (cytosol)
   Genes: WP_020698189.1

10. Purine-nucleoside phosphorylase (Adenosine), EC 2.4.2.1
   Adenosine + Phosphate ⇌ Adenine + Alpha-D-Ribose 1-phosphate  (cytosol)
   Genes: WP_020698189.1

11. Adenine phosphoribosyltransferase, EC 2.4.2.8
   Adenine + 5-Phospho-alpha-D-ribose 1-diphosphate → AMP + Diphosphate  (cytosol)
   Genes: WP_043283545.1 or WP_043285817.1

12. Purine-nucleoside phosphorylase (Deoxyadenosine), EC 2.4.2.1
   Deoxyadenosine + Phosphate ⇌ 2-Deoxy-D-ribose 1-phosphate + Adenine  (cytosol)
   Genes: WP_020698189.1

13. Deoxyuridine phosphorylase, EC 2.4.2.4
   Deoxyuridine + Phosphate ⇌ 2-Deoxy-D-ribose 1-phosphate + Uracil  (cytosol)
   Genes: WP_020698188.1

14. Purine-nucleoside phosphorylase (Deoxyguanosine), EC 2.4.2.4
   Deoxyguanosine + Phosphate ⇌ 2-Deoxy-D-ribose 1-phosphate + Guanine  (cytosol)
   Genes: WP_020698189.1

15. Purine-nucleoside phosphorylase (Deoxyinosine), EC 2.4.2.4
   Deoxyinosine + Phosphate ⇌ 2-Deoxy-D-ribose 1-phosphate + Hypoxanthine  (cytosol)
   Genes: WP_020698189.1

16. Thymidine phosphorylase, EC 2.4.2.4
   Phosphate + Thymidine ⇌ 2-Deoxy-D-ribose 1-phosphate + Thymine  (cytosol)
   Genes: WP_020698188.1

17. Hypoxanthine phosphoribosyltransferase (Hypoxanthine), EC 2.4.2.8
   Hypoxanthine + 5-Phospho-alpha-D-ribose 1-diphosphate → IMP + Diphosphate  (cytosol)
   Genes: WP_020694385.1 or WP_020696921.1

18. 5'-nucleotidase (IMP), EC 3.1.3.5
   H2O + IMP → Inosine + Phosphate  (cytosol)
   Genes: WP_020694398.1

19. Purine-nucleoside phosphorylase (Inosine), EC 2.4.2.15
   Inosine + Phosphate ⇌ Hypoxanthine + Alpha-D-Ribose 1-phosphate  (cytosol)
   Genes: WP_020698189.1

20. Purine-nucleoside phosphorylase (Guanosine), EC 2.4.2.15
   Guanosine + Phosphate ⇌ Guanine + Alpha-D-Ribose 1-phosphate  (cytosol)
   Genes: WP_020698189.1

21. Guanine deaminase, EC 3.5.4.3
   Guanine + H+ + H2O → Ammonium + Xanthine  (cytosol)
   Genes: WP_043286945.1

22. Xanthine dehydrogenase, EC 1.17.1.4
   H2O + NAD+ + Xanthine → H+ + NADH + Urate  (cytosol)
   Genes: WP_020695961.1 or WP_020695962.1 or WP_020695983.1 or (WP_020699340.1 and WP_020699341.1) or (WP_020695984.1 and WP_020698263.1 and WP_020699284.1)

23. Xanthine phosphoribosyltransferase, EC 2.4.2.8
   5-Phospho-alpha-D-ribose 1-diphosphate + Xanthine → Diphosphate + Xanthosine 5'-phosphate  (cytosol)
   Genes: WP_020694385.1

24. 5'-nucleotidase (XMP), EC 3.1.3.5
   H2O + Xanthosine 5'-phosphate → Phosphate + Xanthosine  (cytosol)
   Genes: WP_020694398.1

25. Guanine phosphoribosyltransferase, EC 2.4.2.8
   Guanine + 5-Phospho-alpha-D-ribose 1-diphosphate → GMP + Diphosphate  (cytosol)
   Genes: WP_020694385.1 or WP_020696921.1 or WP_043285817.1

26. Guanylate kinase (GMP:ATP), EC 2.7.4.8
   ATP + GMP ⇌ ADP + GDP  (cytosol)
   Genes: WP_083856379.1

27. 5'-nucleotidase (GMP), EC 3.1.3.5
   GMP + H2O → Guanosine + Phosphate  (cytosol)
   Genes: WP_020694398.1

28. Pyrimidine-nucleoside phosphorylase (uracil), EC 2.4.2.3
   Phosphate + Uridine ⇌ Alpha-D-Ribose 1-phosphate + Uracil  (cytosol)

29. Dihydrouracil dehydrogenase (NAD), EC 1.3.1.1
   5,6-dihydrouracil + NAD+ ⇌ H+ + NADH + Uracil  (cytosol)

30. Pyrimidine oxygenase
   H+ + NADH + O2 + Uracil → NAD+ + Ureidoacrylate peracid  (cytosol)

31. Peroxyureidoacrylate hydrolase, EC 3.5.1.110
   H2O + Ureidoacrylate peracid → Carbamate + H+ + Peroxyaminoacrylate  (cytosol)
   Genes: WP_020696264.1

32. Carbamate deaminase, EC 4.2.1.104
   Carbamate + 2 H+ → CO2 + Ammonium  (cytosol)
   Genes: none (spontaneous)

33. Peroxyaminoacrylate reductase
   NADH + Peroxyaminoacrylate → 3-Aminoacrylate + H2O + NAD+  (cytosol)
   Genes: WP_020694328.1

34. 3-aminoacrylate hydrolase, EC 3.5.1.-
   3-Aminoacrylate + H+ + H2O → Malonate semialdehyde + Ammonium  (cytosol)
   Genes: WP_083856196.1

35. Uracil phosphoribosyltransferase, EC 2.4.2.9
   5-Phospho-alpha-D-ribose 1-diphosphate + Uracil → Diphosphate + UMP  (cytosol)
   Genes: WP_020694748.1

36. 5'-nucleotidase (UMP), EC 3.1.3.5
   H2O + UMP → Phosphate + Uridine  (cytosol)
   Genes: WP_020694398.1 or WP_020699143.1 or WP_086002723.1

37. UMP kinase, EC 2.7.4.4
   ATP + UMP ⇌ ADP + UDP  (cytosol)
   Genes: WP_020696077.1 or WP_020699275.1

38. Ap4A synthetase, EC 2.7.7
   2 ATP + H+ → P1,P4-Bis(5'-adenosyl) tetraphosphate + Diphosphate  (cytosol)
   Genes: WP_043283938.1

39. Ap4A hydrolase, EC 3.6.1.41
   P1,P4-Bis(5'-adenosyl) tetraphosphate + H2O → 2 ADP + 2 H+  (cytosol)
   Genes: WP_020697292.1

40. ATP amine hydrolysis (spontaneous), EC 3.5.4.18
   ATP + H+ + H2O → ITP + Ammonium  (cytosol)
   Genes: none (spontaneous)

41. Adentylate kinase (ITP)
   AMP + ITP ⇌ ADP + IDP  (cytosol)
   Genes: WP_020695027.1

42. Nucleoside triphosphate pyrophosphorylase (itp), EC 3.6.1.8
   H2O + ITP → H+ + IMP + Diphosphate  (cytosol)
   Genes: WP_020698820.1

43. Cytosine deaminase, EC 3.5.4.1
   Cytosine + H+ + H2O → Ammonium + Uracil  (cytosol)
   Genes: WP_020694344.1 or WP_020699542.1

44. Cytidylate kinase (CMP), EC 2.7.4.25
   ATP + CMP ⇌ ADP + CDP  (cytosol)
   Genes: WP_020699275.1

45. Nucleoside-diphosphate kinase (ATP:CDP), EC 2.7.4.6
   ATP + CDP ⇌ ADP + CTP  (cytosol)
   Genes: WP_020696317.1

46. Nucleoside triphosphate pyrophosphorylase (ctp), EC 3.6.1.8
   CTP + H2O → CMP + H+ + Diphosphate  (cytosol)
   Genes: WP_020695996.1 or WP_086002702.1

47. Ribonucleoside-diphosphate reductase (CDP), EC 1.17.4.1
   CDP + Reduced thioredoxin → DCDP + H2O + Oxidized thioredoxin  (cytosol)
   Genes: WP_020696918.1 or WP_020699480.1 or WP_043283740.1

48. Cytidylate kinase (dCMP), EC 2.7.4.25
   ATP + DCMP ⇌ ADP + DCDP  (cytosol)
   Genes: WP_020699275.1

49. Nucleoside-diphosphate kinase (ATP:dCDP), EC 2.7.4.6
   ATP + DCDP ⇌ ADP + DCTP  (cytosol)
   Genes: WP_020696317.1

50. DCTP deaminase, EC 3.5.4.13
   DCTP + H+ + H2O → DUTP + Ammonium  (cytosol)
   Genes: WP_020697465.1

51. DUTP diphosphatase, EC 3.6.1.23
   DUTP + H2O → DUMP + H+ + Diphosphate  (cytosol)
   Genes: WP_020698938.1 or WP_020699002.1

52. 5'-nucleotidase (dUMP), EC 3.1.3.89
   DUMP + H2O → Deoxyuridine + Phosphate  (cytosol)
   Genes: WP_020694398.1 or WP_020699143.1 or WP_086002723.1

53. Deoxyuridine kinase (ATP:Deoxyuridine), EC 2.7.1.21
   ATP + Deoxyuridine → ADP + DUMP + H+  (cytosol)

54. Nucleoside-diphosphate kinase (ATP:dUDP), EC 2.7.4.6
   ATP + DUDP ⇌ ADP + DUTP  (cytosol)
   Genes: WP_020696317.1

55. Nucleoside triphosphate pyrophosphorylase (dctp), EC 3.6.1.65
   DCTP + H2O → DCMP + H+ + Diphosphate  (cytosol)
   Genes: WP_020695996.1 or WP_020699002.1 or WP_086002702.1

56. 5'-nucleotidase (dCMP), EC 3.1.3.89
   DCMP + H2O → Deoxycytidine + Phosphate  (cytosol)
   Genes: WP_020694398.1

57. Deoxycytidine deaminase, EC 3.5.4.5
   Deoxycytidine + H+ + H2O → Deoxyuridine + Ammonium  (cytosol)
   Genes: WP_083856228.1

58. GTP amine hydrolysis (spontaneous)
   GTP + H+ + H2O → Ammonium + XTP  (cytosol)
   Genes: none (spontaneous)

59. Nucleoside triphosphate pyrophosphorylase (xtp), EC 3.6.1.66
   H2O + XTP → H+ + Diphosphate + Xanthosine 5'-phosphate  (cytosol)
   Genes: WP_020698820.1

60. Guanylate cyclase, EC 4.6.1.2
   GTP → 3',5'-Cyclic GMP + Diphosphate  (cytosol)
   Genes: WP_020698623.1 or WP_043286164.1

61. 3',5'-cyclic-nucleotide phosphodiesterase, EC 3.1.4.35
   3',5'-Cyclic GMP + H2O → GMP + H+  (cytosol)
   Genes: WP_020698882.1 or WP_043284626.1

62. Nucleoside-diphosphate kinase (ATP:GDP), EC 2.7.4.6
   ATP + GDP ⇌ ADP + GTP  (cytosol)
   Genes: WP_020696317.1

63. Nucleoside-diphosphate kinase (ATP:UDP), EC 2.7.4.6
   ATP + UDP ⇌ ADP + UTP  (cytosol)
   Genes: WP_020696317.1

64. Nucleoside triphosphate pyrophosphorylase (utp), EC 3.6.1.8
   H2O + UTP → H+ + Diphosphate + UMP  (cytosol)
   Genes: WP_020695996.1

65. Nicotinate-nucleotide adenylyltransferase, EC 2.7.7.18
   ATP + H+ + Nicotinate D-ribonucleotide ⇌ Deamino-NAD+ + Diphosphate  (cytosol)
   Genes: WP_020697944.1

66. 5'-nucleotidase (CMP), EC 3.1.3.91
   CMP + H2O → Cytidine + Phosphate  (cytosol)
   Genes: WP_020694398.1

67. Cytidine deaminase, EC 3.5.4.5
   Cytidine + H+ + H2O → Ammonium + Uridine  (cytosol)
   Genes: WP_083856228.1

68. 5'-nucleotidase (AMP), EC 3.1.3.5
   AMP + H2O → Adenosine + Phosphate  (cytosol)
   Genes: WP_020694398.1

69. Adenosine deaminase, EC 3.5.4.4
   Adenosine + H+ + H2O → Inosine + Ammonium  (cytosol)
   Genes: WP_020698186.1

70. Adenosine kinase, EC 2.7.1.74
   Adenosine + ATP → ADP + AMP + H+  (cytosol)
   Genes: WP_020695027.1 or WP_020699068.1

71. Nucleoside triphosphate pyrophosphorylase (gtp), EC 3.6.1.8
   GTP + H2O → GMP + H+ + Diphosphate  (cytosol)
   Genes: WP_020695996.1

72. Nucleoside triphosphate pyrophosphorylase (atp), EC 3.6.1.8
   ATP + H2O → AMP + H+ + Diphosphate  (cytosol)
   Genes: WP_020695996.1

73. Ribonucleoside-diphosphate reductase (ADP), EC 1.17.4.1
   ADP + Reduced thioredoxin → DADP + H2O + Oxidized thioredoxin  (cytosol)
   Genes: WP_020696918.1 or WP_020699480.1 or WP_043283740.1

74. Deoxyadenylate kinase, EC 2.7.4.3
   ATP + DAMP ⇌ ADP + DADP  (cytosol)
   Genes: WP_020695027.1 or WP_020698397.1

75. Nucleoside-diphosphate kinase (ATP:dADP), EC 2.7.4.6
   ATP + DADP ⇌ ADP + DATP  (cytosol)
   Genes: WP_020696317.1

76. DATP amine hydrolysis (spontaneous)
   DATP + H+ + H2O → DITP + Ammonium  (cytosol)
   Genes: none (spontaneous)

77. Nucleoside triphosphate pyrophosphorylase (ditp), EC 3.6.1.66
   DITP + H2O → DIMP + H+ + Diphosphate  (cytosol)
   Genes: WP_020698820.1

78. 5'-nucleotidase (dIMP)
   DIMP + H2O → Deoxyinosine + Phosphate  (cytosol)
   Genes: WP_020694398.1

79. Nucleoside triphosphate pyrophosphorylase (datp), EC 3.6.1.19
   DATP + H2O → DAMP + H+ + Diphosphate  (cytosol)
   Genes: WP_020695996.1 or WP_020698896.1

80. 5'-nucleotidase (dAMP), EC 3.1.3.89
   DAMP + H2O → Deoxyadenosine + Phosphate  (cytosol)
   Genes: WP_020694398.1

81. Deoxyadenosine deaminase, EC 3.5.4.4
   Deoxyadenosine + H+ + H2O → Deoxyinosine + Ammonium  (cytosol)
   Genes: WP_020698186.1

82. Ribonucleoside-diphosphate reductase (GDP), EC 1.17.4.1
   GDP + Reduced thioredoxin → DGDP + H2O + Oxidized thioredoxin  (cytosol)
   Genes: WP_020696918.1 or WP_020699480.1 or WP_043283740.1

83. Deoxyguanylate kinase (dGMP:ATP), EC 2.7.4.8
   ATP + DGMP ⇌ ADP + DGDP  (cytosol)
   Genes: WP_083856379.1

84. Nucleoside-diphosphate kinase (ATP:dGDP), EC 2.7.4.6
   ATP + DGDP ⇌ ADP + DGTP  (cytosol)
   Genes: WP_020696317.1

85. Nucleoside triphosphate pyrophosphorylase (dgtp), EC 3.6.1.19
   DGTP + H2O → DGMP + H+ + Diphosphate  (cytosol)
   Genes: WP_020695996.1

86. 5'-nucleotidase (dGMP), EC 3.1.3.89
   DGMP + H2O → Deoxyguanosine + Phosphate  (cytosol)
   Genes: WP_020694398.1

87. Nucleoside triphosphate tripolyhydrolase, EC 3.1.5.1
   DGTP + H2O → Deoxyguanosine + Inorganic triphosphate  (cytosol)
   Genes: WP_020694388.1

88. Ribonucleoside-diphosphate reductase (UDP), EC 1.17.4.1
   Reduced thioredoxin + UDP → DUDP + H2O + Oxidized thioredoxin  (cytosol)
   Genes: WP_020696918.1 or WP_020699480.1 or WP_043283740.1

89. DTMP kinase, EC 2.7.4.9
   ATP + DTMP ⇌ ADP + DTDP  (cytosol)
   Genes: WP_020695990.1

90. Nucleoside-diphosphate kinase (ATP:dTDP), EC 2.7.4.6
   ATP + DTDP ⇌ ADP + DTTP  (cytosol)
   Genes: WP_020696317.1

91. Nucleoside triphosphate pyrophosphorylase (dttp), EC 3.6.1.19
   DTTP + H2O → DTMP + H+ + Diphosphate  (cytosol)
   Genes: WP_020695996.1 or WP_020699002.1

92. 5'-nucleotidase (dTMP), EC 3.1.3.89
   DTMP + H2O → Phosphate + Thymidine  (cytosol)
   Genes: WP_020694398.1 or WP_020699143.1 or WP_086002723.1

Subsystem: Nucleotide Salvage Pathway